O-Antigen nucleotide sugar biosynthesis - Pseudonocardia sp. HH130629-09
KEGG pathway pseh00541
Organism: Pseudonocardia sp. HH130629-09 (Prokaryotes > Bacteria > Actinomycetota > Pseudonocardia)
Projected from a reference pathway through KEGG orthologs, so not all of it need apply to this organism.
Class: Metabolism > Glycan biosynthesis and metabolism

## dTDP-L-Rha biosynthesis, Glc-1P => dTDP-L-Rha (module M00793, complete in this genome)
(1) D-Glucose 1-phosphate => dTDP-glucose. dTTP + D-Glucose 1-phosphate <=> Diphosphate + dTDP-glucose (R02328, EC 2.7.7.24). Catalysed by glucose-1-phosphate thymidylyltransferase: XF36_02825, XF36_05025.
(2) dTDP-glucose => dTDP-4-oxo-6-deoxy-D-glucose. dTDP-glucose <=> dTDP-4-oxo-6-deoxy-D-glucose + H2O (R06513, EC 4.2.1.46). Catalysed by dTDP-glucose 4,6-dehydratase: XF36_02835, XF36_05030.
(3) dTDP-4-oxo-6-deoxy-D-glucose <=> dTDP-4-dehydro-beta-L-rhamnose (R06514, EC 5.1.3.13). Catalysed by dTDP-4-dehydrorhamnose 3,5-epimerase: XF36_02800, XF36_27480.
(4) dTDP-4-dehydro-beta-L-rhamnose => dTDP-L-rhamnose. dTDP-L-rhamnose + NADP+ <=> dTDP-4-dehydro-beta-L-rhamnose + NADPH + H+ (R02777, EC 1.1.1.133). Catalysed by dTDP-4-dehydrorhamnose reductase: XF36_02830.

## Further reactions
  UDP-N-acetyl-alpha-D-glucosamine => UDP-2-acetamido-2,6-dideoxy-beta-L-arabino-hexos-4-ulose. UDP-N-acetyl-alpha-D-glucosamine <=> UDP-2-acetamido-2,6-dideoxy-beta-L-arabino-hexos-4-ulose + H2O (R09697, EC 4.2.1.115). Catalysed by UDP-N-acetylglucosamine 4,6-dehydratase: XF36_24825.
  UDP-glucose => UDP-glucuronate. UDP-glucose + H2O + 2 NAD+ <=> UDP-glucuronate + 2 NADH + 2 H+ (R00286, EC 1.1.1.22). Catalysed by UDPglucose 6-dehydrogenase: XF36_02850.
  D-Glucose 1-phosphate <=> CDP-glucose. CTP + D-Glucose 1-phosphate <=> Diphosphate + CDP-glucose (R00956, EC 2.7.7.33). Catalysed by glucose-1-phosphate cytidylyltransferase: XF36_18675, XF36_21040.
  GDP-mannose => GDP-4-dehydro-6-deoxy-D-mannose. GDP-mannose <=> GDP-4-dehydro-6-deoxy-D-mannose + H2O (R00888, EC 4.2.1.47). Catalysed by GDPmannose 4,6-dehydratase: XF36_05000.
  UDP-N-acetyl-alpha-D-glucosamine <=> UDP-N-acetyl-D-mannosamine (R00420, EC 5.1.3.14). Catalysed by UDP-N-acetylglucosamine 2-epimerase (non-hydrolysing): XF36_26820.
  D-Glucose 1-phosphate <=> UDP-glucose. UTP + D-Glucose 1-phosphate <=> Diphosphate + UDP-glucose (R00289, EC 2.7.7.9). Catalysed by UTP--glucose-1-phosphate uridylyltransferase: XF36_21295.
  N-Acetyl-alpha-D-glucosamine 1-phosphate => UDP-N-acetyl-alpha-D-glucosamine. UTP + N-Acetyl-alpha-D-glucosamine 1-phosphate <=> Diphosphate + UDP-N-acetyl-alpha-D-glucosamine (R00416, EC 2.7.7.23). Catalysed by bifunctional UDP-N-acetylglucosamine pyrophosphorylase / glucosamine-1-phosphate N-acetyltransferase: glmU (XF36_21070).

## Other genes on the map
  XF36_08575: UDP-glucose 4-epimerase [K01784; EC 5.1.3.2]
  XF36_00435: NAD-dependent dehydratase [K01784; EC 5.1.3.2]
  XF36_24745: UDP-glucose 4-epimerase [K01784; EC 5.1.3.2]
  XF36_27745: NAD-dependent epimerase [K01784; EC 5.1.3.2]
  XF36_24885: UDP-galactopyranose mutase [K01854; EC 5.4.99.9]
  XF36_02145: mannose-6-phosphate isomerase [K01809; EC 5.3.1.8]
  XF36_01810: phosphomannomutase [K01840; EC 5.4.2.8]
  manB (XF36_02130): phosphomannomutase [K01840; EC 5.4.2.8]

## Modules complete in this genome
  dTDP-L-Rha biosynthesis, Glc-1P => dTDP-L-Rha (M00793)
